One subsystem of SRR9274972.asm1 (Gibbons-Lab/2021_microbiome_course_data), a genome-scale metabolic model of an organism or community that the file does not name: 3 reactions and 2 genes.
The model file names no subsystems; reactions are grouped by the subsystem or pathway that their identifiers have in BiGG, VMH, KEGG or MetaCyc, so a group may be only a fragment of its pathway.

1. Thiamin phosphatase, EC 3.1.3.2
   H2O + Thiamin monophosphate => Phosphate + Thiamin  (cytosol)

2. Thiamine diphosphokinase, EC 2.7.6.2
   ATP + Thiamin => AMP + H+ + Thiamine diphosphate  (cytosol)
   Genes: k141_15_199

3. Thiaminase, EC 3.5.99.2
   H2O + Thiamin => 4-Amino-5-hydroxymethyl-2-methylpyrimidine + 4-Methyl-5-(2-hydroxyethyl)-thiazole + H+  (cytosol)
   Genes: k141_15_71

Genes: k141_15_199, k141_15_71

Subsystem: Thiamine metabolism